model_pulcherrima_curado (saranicolesousa/S4WC): Glycolysis / Gluconeogenesis
Organism: an organism or community that the file does not name
19 reactions and 18 genes.
The model file names no subsystems; reactions are grouped by the subsystem or pathway that their identifiers have in BiGG, VMH, KEGG or MetaCyc, so a group may be only a fragment of its pathway.

reaction | equation | compartment | EC | gene rule | PMID
ethanol:NAD+ oxidoreductase (1.1.1.1|1.1.1.71) | acetaldehyde + H+ + NADH(2-) <=> ethanol + NAD(1-) | mitochondrion | 1.1.1.1, 1.1.1.71 | QBM89899.1 or QBM89762.1 | -
Acetaldehyde:NADP+ oxidoreductase(1.2.1.4|1.2.1.5|1.2.1.-) | acetaldehyde + H2O + NADP(3-) => acetate + 2 H+ + NADPH(4-) | cytosol | 1.2.1.4, 1.2.1.5, 1.2.1.- | QBM88029.1 | -
Acetate:CoA ligase (AMP-forming) (6.2.1.1) | acetate + ATP(4-) + coenzyme A(4-) => acetyl-CoA(4-) + AMP(2-) + diphosphate(3-) | cytosol | 6.2.1.1 | QBM91038.1 | -
ethanol:NAD+ oxidoreductase (1.1.1.1|1.1.1.71) | acetaldehyde + H+ + NADH(2-) <=> ethanol + NAD(1-) | cytosol | 1.1.1.1, 1.1.1.71 | QBM89899.1 or QBM89762.1 | -
D-glyceraldehyde-3-phosphate:NAD+ oxidoreductase (phosphorylating) (1.2.1.12|1.2.1.59) | D-glyceraldehyde 3-phosphate(2-) + NAD(1-) + phosphate => 3-phosphonato-D-glyceroyl phosphate(4-) + H+ + NADH(2-) | cytosol | 1.2.1.12, 1.2.1.59 | QBM87680.1 or QBM88336.1 | -
ATP:3-phospho-D-glycerate 1-phosphotransferase (2.7.2.3) | 3-phosphonato-D-glyceroyl phosphate(4-) + ADP(3-) <=> 3-phosphonato-D-glycerate(3-) + ATP(4-) | cytosol | 2.7.2.3 | QBM89140.1 | -
D-phosphoglycerate 2.3-phosphomutase (5.4.2.11|5.4.2.12) | 3-phosphonato-D-glycerate(3-) <=> 2-phosphonato-D-glycerate(3-) | cytosol | 5.4.2.11, 5.4.2.12 | QBM90169.1 | -
2-phospho-D-glycerate hydro-lyase (phosphoenolpyruvate-forming) (4.2.1.11) | 2-phosphonato-D-glycerate(3-) <=> H2O + phosphonatoenolpyruvate | cytosol | 4.2.1.11 | QBM87807.1 | -
ATP:pyruvate 2-O-phosphotransferase (2.7.1.40) | ADP(3-) + H+ + phosphonatoenolpyruvate => ATP(4-) + pyruvate | cytosol | 2.7.1.40 | QBM89922.1 | -
ATP:D-glucose 6-phosphotransferase (2.7.1.1|2.7.1.2) | ATP(4-) + alpha-D-glucose => ADP(3-) + alpha-D-glucose 6-phosphate(2-) + H+ | cytosol | 2.7.1.1, 2.7.1.2 | QBM90772.1 | -
D-Glucose 6-phosphate ketol-isomerase (5.3.1.9) | alpha-D-glucose 6-phosphate(2-) <=> beta-D-fructofuranose 6-phosphate(2-) | cytosol | 5.3.1.9 | QBM85824.1 | -
ATP:D-fructose-6-phosphate 1-phosphotransferase (2.7.1.11) | ATP(4-) + beta-D-fructofuranose 6-phosphate(2-) => ADP(3-) + beta-D-fructofuranose 1,6-bisphosphate(4-) + H+ | cytosol | 2.7.1.11 | QBM90342.1 | -
D-Fructose 1.6-bisphosphate 1-phosphohydrolase (3.1.3.11) | beta-D-fructofuranose 1,6-bisphosphate(4-) + H2O => beta-D-fructofuranose 6-phosphate(2-) + phosphate | cytosol | 3.1.3.11 | QBM89411.1 | -
D-fructose-1.6-bisphosphate D-glyceraldehyde-3-phosphate-lyase (glycerone-phosphate-forming) (4.1.2.13) | beta-D-fructofuranose 1,6-bisphosphate(4-) <=> glycerone phosphate + D-glyceraldehyde 3-phosphate(2-) | cytosol | 4.1.2.13 | QBM88358.1 | -
D-glyceraldehyde-3-phosphate aldose-ketose-isomerase (5.3.1.1) | glycerone phosphate <=> D-glyceraldehyde 3-phosphate(2-) | cytosol | 5.3.1.1 | QBM89154.1 | -
D-Glucose 1-phosphate 1.6-phosphomutase (5.4.2.2|5.4.2.5) | alpha-D-glucose 6-phosphate(2-) <=> alpha-D-glucose 1-phosphate(2-) | cytosol | 5.4.2.2, 5.4.2.5 | QBM86506.1 | -
ATP:oxaloacetate carboxy-lyase (transphosphorylating phosphoenolpyruvate-forming) (4.1.1.49) | ATP(4-) + oxaloacetate(2-) => ADP(3-) + CO2 + phosphonatoenolpyruvate | cytosol | 4.1.1.49 | QBM86776.1 | -
short-chain-fatty-acid---CoA ligase | ATP(4-) + coenzyme A(4-) + pentanoate => AMP(2-) + diphosphate(3-) + pentanoyl-CoA(4-) | cytosol | 6.2.1.1 | QBM91038.1 | -
Acetaldehyde:NAD+ oxidoreductase (1.2.1.3|1.2.1.5) | acetaldehyde + H2O + NAD(1-) => acetate + 2 H+ + NADH(2-) | cytosol | 1.2.1.3, 1.2.1.5 | QBM88029.1 | -